A KEGG organism pathway
Organism: Pseudomonas fluorescens Pf0-1 (Prokaryotes > Bacteria > other Gammaproteobacteria > Pseudomonas) (part 9 of 10)
Genes are placed on KEGG's reference pathway by orthology. The organism may not use every step.

Further reactions:
* NAD+ <=> NADP+. ATP + NAD+ <=> ADP + NADP+ (R00104, EC 2.7.1.23). Catalysed by NAD+ kinase: Pfl01_2195.
* NAD+ <=> NADP+. NADPH + NAD+ <=> NADP+ + NADH (R00112, EC 1.6.1.1). Catalysed by NAD(P) transhydrogenase: udhA (Pfl01_3862).
* NAD+ <=> NADP+. NADPH + NAD+ + H+ <=> NADP+ + NADH + H+ (R13176, EC 7.1.1.1). Catalysed by proton-translocating NAD(P)+ transhydrogenase subunit alpha: Pfl01_0113, Pfl01_0114; proton-translocating NAD(P)+ transhydrogenase subunit beta: Pfl01_0112.
* dGDP <=> dGTP. dGTP + Pyruvate <=> dGDP + Phosphoenolpyruvate (R01858, EC 2.7.1.40). Catalysed by pyruvate kinase: Pfl01_1594, pykA.
* dGDP <=> dGMP. ATP + dGMP <=> ADP + dGDP (R02090, EC 2.7.4.8). Catalysed by guanylate kinase: gmk.
* dCDP <=> dCMP. ATP + dCMP <=> ADP + dCDP (R01665, EC 2.7.4.25). Catalysed by CMP/dCMP kinase: cmk.
* 4-Methyl-2-oxopentanoate <=> L-Leucine. L-Leucine + H2O + NAD+ <=> 4-Methyl-2-oxopentanoate + Ammonia + NADH + H+ (R01088, EC 1.4.1.9). Catalysed by leucine dehydrogenase: Pfl01_0915.
* Links Enzyme N6-(lipoyl)lysine + 4-Methyl-2-oxopentanoate and [Dihydrolipoyllysine-residue (2-methylpropanoyl)transferase] S-(3-methylbutanoyl)dihydrolipoyllysine. 4-Methyl-2-oxopentanoate + Enzyme N6-(lipoyl)lysine <=> [Dihydrolipoyllysine-residue (2-methylpropanoyl)transferase] S-(3-methylbutanoyl)dihydrolipoyllysine + CO2 (R01702, EC 1.2.4.4). Catalysed by 2-oxoisovalerate dehydrogenase E1 component subunit alpha: Pfl01_3463; 2-oxoisovalerate dehydrogenase E1 component subunit beta: Pfl01_3464.
* GDP-mannose <=> GDP-D-mannuronate. GDP-mannose + H2O + 2 NAD+ <=> GDP-D-mannuronate + 2 NADH + 2 H+ (R00880, EC 1.1.1.132). Catalysed by GDP-mannose 6-dehydrogenase: algD (Pfl01_0960).
* GDP-D-mannuronate <=> (beta-D-Mannuronate)n. GDP-D-mannuronate + (beta-D-Mannuronate)n <=> (beta-D-Mannuronate)n + GDP (R08692, EC 2.4.1.33). Catalysed by mannuronan synthase: Pfl01_0959; mannuronan synthase: Pfl01_0958.
* (beta-D-Mannuronate)n <=> (Alginate)n (R08693, EC 5.1.3.37). Catalysed by mannuronan 5-epimerase: algG (Pfl01_0955).
* (Alginate)n <=> Oligouronide with 4-deoxy-alpha-L-erythro-hex-4-enopyranuronosyl group (R03706, EC 4.2.2.3). Catalysed by poly(beta-D-mannuronate) lyase: algL (Pfl01_0953).
* L-Alanine <=> D-Alanine (R00401, EC 5.1.1.1). Catalysed by alanine racemase: dadX (Pfl01_5524).
* (1R,6S)-1,6-Dihydroxycyclohexa-2,4-diene-1-carboxylate <=> Benzoate. Benzoate + NADPH + H+ + Oxygen <=> (1R,6S)-1,6-Dihydroxycyclohexa-2,4-diene-1-carboxylate + NADP+ (R05622, EC 1.14.12.10). Catalysed by benzoate/toluate 1,2-dioxygenase subunit alpha: Pfl01_2321, benA; benzoate/toluate 1,2-dioxygenase subunit beta: Pfl01_2322, benB; benzoate/toluate 1,2-dioxygenase reductase component: Pfl01_2323, benC.
* Formate <=> CO2. Formate + NAD+ <=> H+ + CO2 + NADH (R00519, EC 1.17.1.9). Catalysed by formate dehydrogenase major subunit: Pfl01_2697, fdoG (Pfl01_2698); formate dehydrogenase iron-sulfur subunit: fdnH (Pfl01_2699); formate dehydrogenase subunit gamma: fdoI (Pfl01_2700).
* L-Citrulline <=> L-Arginine. L-Arginine + H2O <=> L-Citrulline + Ammonia (R00552, EC 3.5.3.6). Catalysed by arginine deiminase: arcA (Pfl01_4386).
* 4-Guanidinobutanamide <=> 4-Guanidinobutanoate. 4-Guanidinobutanamide + H2O <=> 4-Guanidinobutanoate + Ammonia (R03180, EC 3.5.1.4). Catalysed by amidase: Pfl01_1293, Pfl01_3257, Pfl01_4304.
* 4-Guanidinobutanoate <=> 4-Aminobutanoate. 4-Guanidinobutanoate + H2O <=> 4-Aminobutanoate + Urea (R01990, EC 3.5.3.7). Catalysed by guanidinobutyrase: Pfl01_1457.
* 4-Guanidinobutanal <=> 4-Guanidinobutanoate. 4-Guanidinobutanal + NAD+ + H2O <=> 4-Guanidinobutanoate + NADH + H+ (R03177, EC 1.2.1.54). Catalysed by 4-guanidinobutyraldehyde dehydrogenase / NAD-dependent aldehyde dehydrogenase: Pfl01_2123, aldH (Pfl01_5534).
* L-Arginine <=> 5-Guanidino-2-oxopentanoate. L-Arginine + Pyruvate <=> 5-Guanidino-2-oxopentanoate + L-Alanine (R08197, EC 2.6.1.84). Catalysed by arginine:pyruvate transaminase: Pfl01_2905.
* Indole <=> L-Tryptophan. L-Serine + Indole <=> L-Tryptophan + H2O (R00674, EC 4.2.1.20). Catalysed by tryptophan synthase alpha chain: Pfl01_0104; tryptophan synthase beta chain: Pfl01_0103.
* 3-Dehydroshikimate <=> Shikimate. Shikimate + PQQ <=> 3-Dehydroshikimate + PQQH2 (R02415, EC 1.1.5.8). Catalysed by quinate dehydrogenase (quinone): Pfl01_2712.
* 3-Dehydroshikimate <=> Shikimate. Shikimate + NAD+ <=> 3-Dehydroshikimate + NADH + H+ (R06847, EC 1.1.1.24). Catalysed by quinate/shikimate dehydrogenase (NAD+): aroE (Pfl01_4903).
* Pyridoxal phosphate <=> Pyridoxamine phosphate. Pyridoxamine phosphate + H2O + Oxygen <=> Pyridoxal phosphate + Ammonia + Hydrogen peroxide (R00277, EC 1.4.3.5). Catalysed by pyridoxamine 5'-phosphate oxidase: Pfl01_1229.
* Pyridoxamine phosphate <=> Pyridoxamine. ATP + Pyridoxamine <=> ADP + Pyridoxamine phosphate (R02493, EC 2.7.1.35). Catalysed by pyridoxine kinase: pdxY.
* D-Gluconic acid <=> D-Glucono-1,5-lactone. D-Glucono-1,5-lactone + H2O <=> D-Gluconic acid (R01519, EC 3.1.1.17). Catalysed by gluconolactonase: Pfl01_2803.
* D-Glucono-1,5-lactone <=> D-Glucose. D-Glucose + Quinone <=> D-Glucono-1,5-lactone + Hydroquinone (R00305, EC 1.1.5.9). Catalysed by glucose dehydrogenase: Pfl01_4263.
* D-Glucono-1,5-lactone <=> beta-D-Glucose. beta-D-Glucose + NAD+ <=> D-Glucono-1,5-lactone + NADH + H+ (R01520, EC 1.1.1.47). Catalysed by glucose 1-dehydrogenase: Pfl01_1840.
* D-Glucono-1,5-lactone <=> beta-D-Glucose. beta-D-Glucose + NADP+ <=> D-Glucono-1,5-lactone + NADPH + H+ (R01521, EC 1.1.1.47). Catalysed by glucose 1-dehydrogenase: Pfl01_1840.
* D-Glucono-1,5-lactone <=> D-Glucose. D-Glucose + Ubiquinone <=> D-Glucono-1,5-lactone + Ubiquinol (R06620, EC 1.1.5.2). Catalysed by quinoprotein glucose dehydrogenase: gcd (Pfl01_4577).
* D-Gluconic acid <=> 6-Phospho-D-gluconate. ATP + D-Gluconic acid <=> ADP + 6-Phospho-D-gluconate (R01737, EC 2.7.1.12). Catalysed by gluconokinase: idnK (Pfl01_4336).
* O-Phospho-L-serine <=> L-Cysteine. O-Phospho-L-serine + Hydrogen sulfide <=> L-Cysteine + Orthophosphate (R07274, EC 2.5.1.47). Catalysed by cysteine synthase: Pfl01_1235, Pfl01_1413.
* Tryptamine <=> Indole-3-acetaldehyde. Tryptamine + H2O + Oxygen <=> Indole-3-acetaldehyde + Ammonia + Hydrogen peroxide (R02173, EC 1.4.3.4). Catalysed by monoamine oxidase: Pfl01_2738, Pfl01_2742, Pfl01_5286.
* 3-Hydroxy-9,10-secoandrosta-1,3,5(10)-triene-9,17-dione <=> 3,4-Dihydroxy-9,10-secoandrosta-1,3,5(10)-triene-9,17-dione. 3-Hydroxy-9,10-secoandrosta-1,3,5(10)-triene-9,17-dione + Reduced FMN + Oxygen <=> 3,4-Dihydroxy-9,10-secoandrosta-1,3,5(10)-triene-9,17-dione + FMN + H2O (R09819, EC 1.14.14.12). Catalysed by 3-hydroxy-9,10-secoandrosta-1,3,5(10)-triene-9,17-dione monooxygenase reductase component: Pfl01_3262.
* Thymine <=> Thymidine. Thymidine + Orthophosphate <=> Thymine + 2-Deoxy-D-ribose 1-phosphate (R01570, EC 2.4.2.2). Catalysed by purine/pyrimidine-nucleoside phosphorylase: yaiE.
* dTTP <=> dTMP. dTTP + H2O <=> dTMP + Diphosphate (R11323, EC 3.6.1.9, 3.6.1.-). Catalysed by nucleoside triphosphate diphosphatase: Pfl01_4216; nucleoside triphosphate pyrophosphatase: yhdE.
* dTMP <=> Thymine. dTMP + H2O <=> Thymine + 2-Deoxy-D-ribose 1-phosphate (R12956, EC 3.2.2.10). Catalysed by pyrimidine/purine-5'-nucleotide nucleosidase: Pfl01_3302.
* Thymidine <=> dTMP. dTMP + H2O <=> Thymidine + Orthophosphate (R01569, EC 3.1.3.5). Catalysed by 5'-nucleotidase: Pfl01_4005; 5'/3'-nucleotidase: Pfl01_1129.
* 7,8-Diaminononanoate <=> 8-Amino-7-(carboxyamino)nonanoate. 7,8-Diaminononanoate + CO2 <=> 8-Amino-7-(carboxyamino)nonanoate (R12933, EC 6.3.3.3). Catalysed by dethiobiotin synthetase: bioD.
* 3-Hydroxypimeloyl-CoA <=> 3-Oxopimeloyl-CoA. 3-Hydroxypimeloyl-CoA + NAD+ <=> 3-Oxopimeloyl-CoA + NADH + H+ (R05305, EC 1.1.1.35). Catalysed by 3-hydroxyacyl-CoA dehydrogenase / enoyl-CoA hydratase / 3-hydroxybutyryl-CoA epimerase: Pfl01_1740; 3-hydroxyacyl-CoA dehydrogenase / enoyl-CoA hydratase / 3-hydroxybutyryl-CoA epimerase / enoyl-CoA isomerase: fadB; 3-hydroxyacyl-CoA dehydrogenase: Pfl01_2754.
* 3-Oxopimeloyl-CoA <=> Glutaryl-CoA. 3-Oxopimeloyl-CoA + CoA <=> Glutaryl-CoA + Acetyl-CoA (R05586, EC 2.3.1.16). Catalysed by acetyl-CoA acyltransferase: fadA, Pfl01_4096.
* Biotin <=> Biotinyl-5'-AMP. ATP + Biotin <=> Diphosphate + Biotinyl-5'-AMP (R01074, EC 6.3.4.15). Catalysed by BirA family transcriptional regulator, biotin operon repressor / biotin---[acetyl-CoA-carboxylase] ligase: birA (Pfl01_5096).
* Biotinyl-5'-AMP <=> Holo-[carboxylase]. Biotinyl-5'-AMP + Apo-[carboxylase] <=> AMP + Holo-[carboxylase] (R05145, EC 6.3.4.15). Catalysed by BirA family transcriptional regulator, biotin operon repressor / biotin---[acetyl-CoA-carboxylase] ligase: birA.
* (S)-Allantoin <=> (R)(-)-Allantoin (R03925, EC 5.1.99.3). Catalysed by allantoin racemase: Pfl01_1755.
* (S)-Ureidoglycolate <=> Urea. (S)-Ureidoglycolate <=> Glyoxylate + Urea (R00776, EC 4.3.2.3). Catalysed by ureidoglycolate lyase: Pfl01_1703.
* Urea <=> Urea-1-carboxylate. ATP + Urea + HCO3- <=> ADP + Orthophosphate + Urea-1-carboxylate (R00774, EC 6.3.4.6). Catalysed by urea/guanidine carboxylase: Pfl01_1338.
* Urea-1-carboxylate <=> CO2. Urea-1-carboxylate + H2O <=> 2 CO2 + 2 Ammonia (R00005, EC 3.5.1.54). Catalysed by allophanate hydrolase: Pfl01_1337.
* Urea <=> HCO3-. Urea + 2 H2O <=> HCO3- + 2 Ammonia (R13420, EC 3.5.1.5). Catalysed by urease subunit alpha: Pfl01_0580; urease subunit beta: Pfl01_0581; urease subunit gamma: Pfl01_0584.
* HCO3- <=> CO2. HCO3- + H+ <=> CO2 + H2O (R10092, EC 4.2.1.1). Catalysed by carbonic anhydrase: Pfl01_0082, cynT (Pfl01_2731), cynT (Pfl01_3371), yadF (Pfl01_4773).
* alpha-Maltose 1-phosphate <=> Amylose. alpha-Maltose 1-phosphate + Amylose(n) <=> Orthophosphate + Amylose(n+2) (R09994, EC 2.4.99.16). Catalysed by starch synthase (maltosyl-transferring): pep1B (Pfl01_2534).
* Starch <=> Dextrin. Starch <=> Dextrin + Maltose (R02112, EC 3.2.1.1). Catalysed by maltose alpha-D-glucosyltransferase / alpha-amylase: Pfl01_2535.
* Maltodextrin <=> Maltose. Maltodextrin + H2O <=> Maltose (R11262, EC 3.2.1.1). Catalysed by maltose alpha-D-glucosyltransferase / alpha-amylase: Pfl01_2535.
* Maltose <=> alpha,alpha-Trehalose (R01557, EC 5.4.99.16). Catalysed by maltose alpha-D-glucosyltransferase / alpha-amylase: Pfl01_2535.
* Maltose <=> D-Glucose. Amylose + n D-Glucose <=> n Maltose (R05196, EC 2.4.1.25). Catalysed by 4-alpha-glucanotransferase: malQ.
* S-Adenosyl-L-homocysteine <=> S-Inosyl-L-homocysteine. S-Adenosyl-L-homocysteine + H2O <=> S-Inosyl-L-homocysteine + Ammonia (R00193, EC 3.5.4.28). Catalysed by 5-methylthioadenosine/S-adenosylhomocysteine deaminase: Pfl01_4080.
* Tetrahydrobiopterin <=> 4a-Hydroxytetrahydrobiopterin. L-Phenylalanine + Tetrahydrobiopterin + Oxygen <=> L-Tyrosine + 4a-Hydroxytetrahydrobiopterin (R07211, EC 1.14.16.1). Catalysed by phenylalanine-4-hydroxylase: Pfl01_1499.
* 4a-Hydroxytetrahydrobiopterin <=> Dihydrobiopterin. 4a-Hydroxytetrahydrobiopterin <=> Dihydrobiopterin + H2O (R04734, EC 4.2.1.96). Catalysed by 4a-hydroxytetrahydrobiopterin dehydratase: Pfl01_1498.
* Tetrahydrobiopterin <=> 7,8-Dihydrobiopterin. Tetrahydrobiopterin + NADP+ <=> 7,8-Dihydrobiopterin + NADPH + H+ (R11765, EC 1.5.1.3). Catalysed by dihydrofolate reductase: folA.
* O-Acetyl-L-serine <=> S-Sulfo-L-cysteine. O-Acetyl-L-serine + Thiosulfate <=> S-Sulfo-L-cysteine + Acetate (R03132, EC 2.5.1.144). Catalysed by S-sulfo-L-cysteine synthase (O-acetyl-L-serine-dependent): cysM (Pfl01_4219).
* Naringenin <=> Naringenin 7-O-beta-D-glucoside. Naringenin 7-O-beta-D-glucoside + H2O <=> Naringenin + beta-D-Glucose (R13081, EC 3.2.1.21). Catalysed by beta-glucosidase: Pfl01_1297.
* Tyramine <=> 4-Hydroxyphenylacetaldehyde. Tyramine + H2O + Oxygen <=> 4-Hydroxyphenylacetaldehyde + Ammonia + Hydrogen peroxide (R02382, EC 1.4.3.4). Catalysed by monoamine oxidase: Pfl01_2738, Pfl01_2742, Pfl01_5286.
* (S)-4-Hydroxymandelonitrile <=> Dhurrin. Dhurrin + H2O <=> (S)-4-Hydroxymandelonitrile + beta-D-Glucose (R10035, EC 3.2.1.21). Catalysed by beta-glucosidase: Pfl01_1297.
* Reduced FMN <=> FMN. Reduced FMN + NADP+ <=> FMN + NADPH + H+ (R05706, EC 1.5.1.38). Catalysed by FMN reductase: Pfl01_3915, ssuE.
* Reduced FMN <=> Dimethylbenzimidazole. Reduced FMN + Oxygen <=> Dimethylbenzimidazole + D-Erythrose 4-phosphate + H2O (R09083, EC 1.13.11.79). Catalysed by 5,6-dimethylbenzimidazole synthase: Pfl01_1643.
* Reduced FMN <=> Prenylated FMNH2. Dimethylallyl phosphate + Reduced FMN <=> Prenylated FMNH2 + Orthophosphate (R11225, EC 2.5.1.129). Catalysed by flavin prenyltransferase: Pfl01_3431, ubiX.
* Methylamine <=> Formaldehyde. Methylamine + H2O + 2 Amicyanin <=> Formaldehyde + Ammonia + 2 Reduced amicyanin + 2 H+ (R00606, EC 1.4.9.1). Catalysed by quinohemoprotein amine dehydrogenase: Pfl01_2975.
* Formaldehyde <=> Formate. Formaldehyde + NAD+ + H2O <=> Formate + NADH + H+ (R00604, EC 1.2.1.46). Catalysed by glutathione-independent formaldehyde dehydrogenase: fdhA (Pfl01_5202).
* S-(Hydroxymethyl)glutathione <=> S-Formylglutathione. S-(Hydroxymethyl)glutathione + NAD+ <=> S-Formylglutathione + NADH + H+ (R06983, EC 1.1.1.284). Catalysed by S-(hydroxymethyl)glutathione dehydrogenase / alcohol dehydrogenase: Pfl01_1125.
* S-Formylglutathione <=> Formate. S-Formylglutathione + H2O <=> Formate + Glutathione (R00527, EC 3.1.2.12). Catalysed by S-formylglutathione hydrolase: Pfl01_1126.
* D-Galacturonate <=> D-Galactaro-1,5-lactone. D-Galacturonate + NAD+ <=> D-Galactaro-1,5-lactone + NADH + H+ (R10841, EC 1.1.1.203). Catalysed by uronate dehydrogenase: Pfl01_3452.
* Molybdoenzyme molybdenum cofactor <=> Guanylyl molybdenum cofactor. Molybdoenzyme molybdenum cofactor + GTP <=> Guanylyl molybdenum cofactor + Diphosphate (R11581, EC 2.7.7.77). Catalysed by molybdenum cofactor guanylyltransferase: mobA (Pfl01_3962).
* Molybdoenzyme molybdenum cofactor <=> Cytidylyl molybdenum cofactor. Molybdoenzyme molybdenum cofactor + CTP <=> Cytidylyl molybdenum cofactor + Diphosphate (R11582, EC 2.7.7.76). Catalysed by molybdenum cofactor cytidylyltransferase: Pfl01_4167.
* Dopamine <=> 3,4-Dihydroxyphenylacetaldehyde. Dopamine + H2O + Oxygen <=> 3,4-Dihydroxyphenylacetaldehyde + Ammonia + Hydrogen peroxide (R04300, EC 1.4.3.4). Catalysed by monoamine oxidase: Pfl01_2738, Pfl01_2742, Pfl01_5286.
* 3-Methoxytyramine <=> 3-Methoxy-4-hydroxyphenylacetaldehyde. 3-Methoxytyramine + H2O + Oxygen <=> 3-Methoxy-4-hydroxyphenylacetaldehyde + Hydrogen peroxide + Ammonia (R04890, EC 1.4.3.4). Catalysed by monoamine oxidase: Pfl01_2738, Pfl01_2742, Pfl01_5286.
* 5-Oxoproline <=> L-Glutamate. ATP + 5-Oxoproline + 2 H2O <=> ADP + Orthophosphate + L-Glutamate (R00251, EC 3.5.2.9). Catalysed by 5-oxoprolinase (ATP-hydrolysing) subunit A: Pfl01_1405; 5-oxoprolinase (ATP-hydrolysing) subunit B: Pfl01_1406; 5-oxoprolinase (ATP-hydrolysing) subunit C: Pfl01_1407.
* Propanoate <=> Propanoyl-CoA. ATP + Propanoate + CoA <=> AMP + Diphosphate + Propanoyl-CoA (R00925, EC 6.2.1.1). Catalysed by acetyl-CoA synthetase: Pfl01_2870, acs.
* myo-Inositol 4-phosphate <=> myo-Inositol. myo-Inositol 4-phosphate + H2O <=> myo-Inositol + Orthophosphate (R01186, EC 3.1.3.25). Catalysed by myo-inositol-1(or 4)-monophosphatase: Pfl01_4616.
* Agmatine <=> N-Carbamoylputrescine. Agmatine + H2O <=> N-Carbamoylputrescine + Ammonia (R01416, EC 3.5.3.12). Catalysed by agmatine deiminase: Pfl01_0291, Pfl01_2154, Pfl01_2370, Pfl01_2373.
* N-Carbamoylputrescine <=> Putrescine. N-Carbamoylputrescine + H2O <=> Putrescine + CO2 + Ammonia (R01152, EC 3.5.1.53). Catalysed by N-carbamoylputrescine amidase: Pfl01_2371.
* 4-Aminobutyraldehyde <=> 4-Aminobutanoate. 4-Aminobutyraldehyde + NADP+ + H2O <=> 4-Aminobutanoate + NADPH + H+ (R01986, EC 1.2.1.3). Catalysed by aldehyde dehydrogenase (NAD+): Pfl01_2261.
* 4-Aminobutyraldehyde <=> 4-Aminobutanoate. 4-Aminobutyraldehyde + NAD+ + H2O <=> 4-Aminobutanoate + NADH + H+ (R02549, EC 1.2.1.19, 1.2.1.3, 1.2.1.-). Catalysed by aldehyde dehydrogenase (NAD+): Pfl01_2261; aminobutyraldehyde dehydrogenase: Pfl01_1044, Pfl01_1049; 4-guanidinobutyraldehyde dehydrogenase / NAD-dependent aldehyde dehydrogenase: Pfl01_2123, aldH.
* Putrescine <=> N-Acetylputrescine. Acetyl-CoA + Putrescine <=> CoA + N-Acetylputrescine (R01154, EC 2.3.1.57). Catalysed by diamine N-acetyltransferase: Pfl01_4063.
* Putrescine <=> 4-Aminobutyraldehyde. Putrescine + Pyruvate <=> 4-Aminobutyraldehyde + L-Alanine (R08714, EC 2.6.1.113). Catalysed by putrescine---pyruvate transaminase: Pfl01_4932, Pfl01_5406.
* L-Noradrenaline <=> 3,4-Dihydroxymandelaldehyde. L-Noradrenaline + H2O + Oxygen <=> 3,4-Dihydroxymandelaldehyde + Ammonia + Hydrogen peroxide (R02532, EC 1.4.3.4). Catalysed by monoamine oxidase: Pfl01_2738, Pfl01_2742, Pfl01_5286.
* 3,4-Dihydroxymandelaldehyde <=> L-Adrenaline. L-Adrenaline + H2O + Oxygen <=> 3,4-Dihydroxymandelaldehyde + Methylamine + Hydrogen peroxide (R02919, EC 1.4.3.4). Catalysed by monoamine oxidase: Pfl01_2738, Pfl01_2742, Pfl01_5286.
* L-Metanephrine <=> 3-Methoxy-4-hydroxyphenylglycolaldehyde. L-Metanephrine + H2O + Oxygen <=> 3-Methoxy-4-hydroxyphenylglycolaldehyde + Hydrogen peroxide + Methylamine (R04894, EC 1.4.3.4). Catalysed by monoamine oxidase: Pfl01_2738, Pfl01_2742, Pfl01_5286.
* 3,4-Dihydroxymandelaldehyde <=> 3,4-Dihydroxyphenylethyleneglycol. 3,4-Dihydroxyphenylethyleneglycol + NAD+ <=> 3,4-Dihydroxymandelaldehyde + NADH + H+ (R04880, EC 1.1.1.1). Catalysed by S-(hydroxymethyl)glutathione dehydrogenase / alcohol dehydrogenase: Pfl01_1125; alcohol dehydrogenase: Pfl01_1311.
* L-Normetanephrine <=> 3-Methoxy-4-hydroxyphenylglycolaldehyde. L-Normetanephrine + H2O + Oxygen <=> 3-Methoxy-4-hydroxyphenylglycolaldehyde + Ammonia + Hydrogen peroxide (R04893, EC 1.4.3.4). Catalysed by monoamine oxidase: Pfl01_2738, Pfl01_2742, Pfl01_5286.
* Creatinine <=> Creatine. Creatinine + H2O <=> Creatine (R01884, EC 3.5.2.10). Catalysed by creatinine amidohydrolase: Pfl01_2260.
* Creatinine <=> N-Methylhydantoin. Creatinine + H2O <=> N-Methylhydantoin + Ammonia (R02922, EC 3.5.4.21). Catalysed by cytosine/creatinine deaminase: codA.
* L-Glutamate 5-semialdehyde <=> L-Glutamate. L-Glutamate 5-semialdehyde + NAD+ + H2O <=> L-Glutamate + NADH + H+ (R00245, EC 1.2.1.88). Catalysed by RHH-type transcriptional regulator, proline utilization regulon repressor / proline dehydrogenase / delta 1-pyrroline-5-carboxylate dehydrogenase: Pfl01_0452.
* 3'-Phosphoadenylyl sulfate <=> Adenylyl sulfate. 3'-Phosphoadenylyl sulfate + H2O <=> Adenylyl sulfate + Orthophosphate (R00508, EC 3.1.3.7). Catalysed by 3'(2'), 5'-bisphosphate nucleotidase: cysQ (Pfl01_0285).
* sn-Glycerol 3-phosphate <=> Glycerone phosphate. sn-Glycerol 3-phosphate + NAD+ <=> Glycerone phosphate + NADH + H+ (R00842, EC 1.1.1.94). Catalysed by glycerol-3-phosphate dehydrogenase (NAD(P)+): gpsA (Pfl01_4208).
* sn-Glycerol 3-phosphate <=> Glycerone phosphate. sn-Glycerol 3-phosphate + NADP+ <=> Glycerone phosphate + NADPH + H+ (R00844, EC 1.1.1.94). Catalysed by glycerol-3-phosphate dehydrogenase (NAD(P)+): gpsA.
* sn-Glycerol 3-phosphate <=> Glycerol. ATP + Glycerol <=> ADP + sn-Glycerol 3-phosphate (R00847, EC 2.7.1.30). Catalysed by glycerol kinase: glpK (Pfl01_4532).
* sn-Glycerol 3-phosphate <=> Glycerone phosphate. sn-Glycerol 3-phosphate + FAD <=> Glycerone phosphate + FADH2 (R00848, EC 1.1.5.3). Catalysed by glycerol-3-phosphate dehydrogenase: glpD (Pfl01_4534).
* sn-Glycerol 3-phosphate <=> 1-Acyl-sn-glycerol 3-phosphate. Acyl phosphate + sn-Glycerol 3-phosphate <=> 1-Acyl-sn-glycerol 3-phosphate + Orthophosphate (R12241, EC 2.3.1.275). Catalysed by acyl phosphate:glycerol-3-phosphate acyltransferase: Pfl01_5145.
* 1,2-Diacyl-sn-glycerol <=> Phosphatidate. ATP + 1,2-Diacyl-sn-glycerol <=> ADP + Phosphatidate (R02240, EC 2.7.1.107). Catalysed by diacylglycerol kinase (ATP): Pfl01_1183.
* N-Acetyl-D-glucosamine 6-phosphate <=> D-Glucosamine 6-phosphate. N-Acetyl-D-glucosamine 6-phosphate + H2O <=> D-Glucosamine 6-phosphate + Acetate (R02059, EC 3.5.1.25). Catalysed by N-acetylglucosamine-6-phosphate deacetylase: Pfl01_1006.
* 3-(Methylthio)propanoate <=> 1,2-Dihydroxy-5-(methylthio)pent-1-en-3-one. 1,2-Dihydroxy-5-(methylthio)pent-1-en-3-one + Oxygen <=> 3-(Methylthio)propanoate + Formate + CO (R07363, EC 1.13.11.53). Catalysed by 1,2-dihydroxy-3-keto-5-methylthiopentene dioxygenase: Pfl01_1725.
* 1-Aminocyclopropane-1-carboxylate <=> 2-Oxobutanoate. 1-Aminocyclopropane-1-carboxylate + H2O <=> 2-Oxobutanoate + Ammonia (R00997, EC 3.5.99.7). Catalysed by 1-aminocyclopropane-1-carboxylate deaminase: Pfl01_3686.
* Ethanolamine <=> Acetaldehyde. Ethanolamine <=> Acetaldehyde + Ammonia (R00749, EC 4.3.1.7). Catalysed by ethanolamine ammonia-lyase large subunit: eutB (Pfl01_4991); ethanolamine ammonia-lyase small subunit: eutC (Pfl01_4992).
* CDP-diacylglycerol <=> Phosphatidylglycerophosphate. CDP-diacylglycerol + sn-Glycerol 3-phosphate <=> CMP + Phosphatidylglycerophosphate (R01801, EC 2.7.8.5). Catalysed by CDP-diacylglycerol---glycerol-3-phosphate 3-phosphatidyltransferase: pgsA (Pfl01_3065).
* Phosphatidylglycerophosphate <=> Phosphatidylglycerol. Phosphatidylglycerophosphate + H2O <=> Phosphatidylglycerol + Orthophosphate (R02029, EC 3.1.3.27). Catalysed by phosphatidylglycerophosphatase A: pgpA (Pfl01_5013).
* Cardiolipin <=> Phosphatidylglycerol. 2 Phosphatidylglycerol <=> Cardiolipin + Glycerol (R07390, EC 2.7.8.-). Catalysed by cardiolipin synthase A/B: ybhO (Pfl01_5037), Pfl01_5665.
* Cardiolipin <=> Phosphatidylglycerol. Phosphatidylglycerol + Phosphatidylethanolamine <=> Cardiolipin + Ethanolamine (R11062, EC 2.7.8.-). Catalysed by cardiolipin synthase C: Pfl01_5532.
* D-Glucose 6-phosphate <=> D-Glucose. ATP + D-Glucose <=> ADP + D-Glucose 6-phosphate (R00299, EC 2.7.1.2). Catalysed by glucokinase: glk.
* D-Glucose 6-phosphate <=> D-Fructose 6-phosphate (R00771, EC 5.3.1.9). Catalysed by glucose-6-phosphate isomerase: pgi.
* Glutathione <=> Cys-Gly. Glutathione + H2O <=> Cys-Gly + L-Glutamate (R00494, EC 3.4.19.13). Catalysed by gamma-glutamyltranspeptidase / glutathione hydrolase: ggt (Pfl01_3565), Pfl01_4764.
* Cys-Gly <=> Glycine + L-Cysteine. Cys-Gly + H2O <=> L-Cysteine + Glycine (R00899, EC 3.4.11.1, 3.4.11.2). Catalysed by leucyl aminopeptidase: Pfl01_0989; aminopeptidase N: Pfl01_2200.
* Glutathione <=> (5-L-Glutamyl)-L-amino acid. Glutathione + L-Amino acid <=> Cys-Gly + (5-L-Glutamyl)-L-amino acid (R01262, EC 2.3.2.2). Catalysed by gamma-glutamyltranspeptidase / glutathione hydrolase: ggt, Pfl01_4764.
* Glutathione <=> R-S-Glutathione. RX + Glutathione <=> Halide + R-S-Glutathione (R03522, EC 2.5.1.18). Catalysed by glutathione S-transferase: Pfl01_2422, gst (Pfl01_2442), Pfl01_3218, Pfl01_4182, Pfl01_4426, Pfl01_5490, Pfl01_5690.
* R-S-Glutathione <=> R-S-Cysteinylglycine. R-S-Glutathione + H2O <=> R-S-Cysteinylglycine + L-Glutamate (R03916, EC 2.3.2.2). Catalysed by gamma-glutamyltranspeptidase / glutathione hydrolase: ggt, Pfl01_4764.
* R-S-Cysteinylglycine <=> S-Substituted L-cysteine. R-S-Cysteinylglycine + H2O <=> S-Substituted L-cysteine + Glycine (R04951, EC 3.4.11.1, 3.4.11.2). Catalysed by leucyl aminopeptidase: Pfl01_0989; aminopeptidase N: Pfl01_2200.
* Glutathione disulfide <=> Glutathione. 2 Glutathione + NADP+ <=> Glutathione disulfide + NADPH + H+ (R00115, EC 1.8.1.7). Catalysed by glutathione reductase (NADPH): Pfl01_2928.
* Glutathione <=> 5-Oxoproline + Cys-Gly. Glutathione <=> Cys-Gly + 5-Oxoproline (R11861, EC 4.3.2.7). Catalysed by glutathione-specific gamma-glutamylcyclotransferase: Pfl01_5452.
* Glutathione disulfide <=> Glutathione. Hydrogen peroxide + 2 Glutathione <=> Glutathione disulfide + 2 H2O (R00274, EC 1.11.1.9). Catalysed by glutathione peroxidase: Pfl01_0883, Pfl01_1654, Pfl01_3981.
* L-Fuculose 1-phosphate <=> Glycerone phosphate. L-Fuculose 1-phosphate <=> Glycerone phosphate + (S)-Lactaldehyde (R02262, EC 4.1.2.17). Catalysed by L-fuculose-phosphate aldolase: Pfl01_1308.
* L-Fucose <=> L-Fucono-1,5-lactone. L-Fucose + NAD+ <=> L-Fucono-1,5-lactone + NADH + H+ (R08926, EC 1.1.1.122). Catalysed by D-threo-aldose 1-dehydrogenase: Pfl01_3523.
* Nitroalkane <=> Nitrite. Ethylnitronate + Oxygen + Reduced FMN <=> Acetaldehyde + Nitrite + FMN + H2O (R00025, EC 1.13.12.16). Catalysed by nitronate monooxygenase: Pfl01_2940, Pfl01_5104.
* Peptide <=> L-Proline. Peptide + H2O <=> L-Proline + Peptide (R00135, EC 3.4.11.5). Catalysed by proline iminopeptidase: Pfl01_0371, Pfl01_3629.
* 4-Hydroxy-2-oxoglutarate <=> Glyoxylate. 4-Hydroxy-2-oxoglutarate <=> Pyruvate + Glyoxylate (R00470, EC 4.1.3.42). Catalysed by 2-dehydro-3-deoxyphosphogluconate aldolase / (4S)-4-hydroxy-2-oxoglutarate aldolase: eda.
* L-Asparagine <=> L-Aspartate. L-Asparagine + H2O <=> L-Aspartate + Ammonia (R00485, EC 3.5.1.1, 3.5.1.38). Catalysed by L-asparaginase: ansA (Pfl01_5627); glutamin-(asparagin-)ase: Pfl01_1917.
* Nitrile <=> Ammonia. Nitrile + 2 H2O <=> Carboxylate + Ammonia (R00540, EC 3.5.5.1). Catalysed by nitrilase: Pfl01_2571.
* L-Asparagine <=> L-Aspartate. ATP + L-Aspartate + L-Glutamine + H2O <=> AMP + Diphosphate + L-Asparagine + L-Glutamate (R00578, EC 6.3.5.4). Catalysed by asparagine synthase (glutamine-hydrolysing): Pfl01_4100.
* ITP <=> IMP. ITP + H2O <=> IMP + Diphosphate (R00720, EC 3.6.1.66). Catalysed by XTP/dITP diphosphohydrolase: Pfl01_5326; nucleoside triphosphate diphosphatase: Pfl01_4216.
* ITP <=> IDP. ATP + IDP <=> ADP + ITP (R00722, EC 2.7.4.6). Catalysed by nucleoside-diphosphate kinase: ndk.
* Ethanol <=> Acetaldehyde. Ethanol + NADP+ <=> Acetaldehyde + NADPH + H+ (R00746, EC 1.1.1.2). Catalysed by alcohol/geraniol dehydrogenase (NADP+): Pfl01_2347; alcohol dehydrogenase (NADP+): Pfl01_4120.
* Ethanol <=> Acetaldehyde. Ethanol + NAD+ <=> Acetaldehyde + NADH + H+ (R00754, EC 1.1.1.1). Catalysed by S-(hydroxymethyl)glutathione dehydrogenase / alcohol dehydrogenase: Pfl01_1125; alcohol dehydrogenase: Pfl01_1311.
* Mannitol <=> D-Fructose. Mannitol + NAD+ <=> D-Fructose + NADH + H+ (R00868, EC 1.1.1.67). Catalysed by mannitol 2-dehydrogenase: Pfl01_2636.
* D-Ribose <=> D-Ribose 5-phosphate. ATP + D-Ribose <=> ADP + D-Ribose 5-phosphate (R01051, EC 2.7.1.15). Catalysed by ribokinase: Pfl01_1923.
* ADP-ribose <=> D-Ribose 5-phosphate. ADP-ribose + H2O <=> AMP + D-Ribose 5-phosphate (R01054, EC 3.6.1.13, 3.6.1.-). Catalysed by ADP-ribose diphosphatase: Pfl01_0495; ADP compounds hydrolase: Pfl01_0284.
* 2-Oxosuccinamate <=> Oxaloacetate. 2-Oxosuccinamate + H2O <=> Oxaloacetate + Ammonia (R00348, EC 3.5.1.3). Catalysed by omega-amidase: Pfl01_4595.
* Acyl-[acyl-carrier protein] <=> trans-2,3-Dehydroacyl-[acyl-carrier protein]. Acyl-[acyl-carrier protein] + NADP+ <=> trans-2,3-Dehydroacyl-[acyl-carrier protein] + NADPH + H+ (R01404, EC 1.3.1.10). Catalysed by enoyl-[acyl-carrier protein] reductase I: fabI.
* 5-Methylcytosine <=> Thymine. 5-Methylcytosine + H2O <=> Thymine + Ammonia (R01411, EC 3.5.4.1). Catalysed by cytosine/creatinine deaminase: codA.
* D-Xylose <=> D-Xylulose (R01432, EC 5.3.1.5). Catalysed by xylose isomerase: Pfl01_2303.
* Cob(I)alamin <=> Cobamide coenzyme. ATP + Cob(I)alamin <=> Triphosphate + Cobamide coenzyme (R01492, EC 2.5.1.17). Catalysed by cob(I)alamin adenosyltransferase: Pfl01_4424; cob(I)alamin adenosyltransferase: Pfl01_1641.
* 2-Amino-2-deoxy-D-gluconate <=> 2-Dehydro-3-deoxy-D-gluconate. 2-Amino-2-deoxy-D-gluconate <=> 2-Dehydro-3-deoxy-D-gluconate + Ammonia (R01544, EC 4.3.1.9). Catalysed by glucosaminate ammonia-lyase: Pfl01_0887.
* Deoxycytidine <=> dCMP. dCMP + H2O <=> Deoxycytidine + Orthophosphate (R01664, EC 3.1.3.5). Catalysed by 5'-nucleotidase: Pfl01_4005; 5'/3'-nucleotidase: Pfl01_1129.
* Pyridoxal <=> Pyridoxamine. Pyridoxamine + H2O + Oxygen <=> Pyridoxal + Ammonia + Hydrogen peroxide (R01710, EC 1.4.3.5). Catalysed by pyridoxamine 5'-phosphate oxidase: Pfl01_1229.
* Pyridoxal <=> Pyridoxine. Pyridoxine + Oxygen <=> Pyridoxal + Hydrogen peroxide (R01711, EC 1.4.3.5). Catalysed by pyridoxamine 5'-phosphate oxidase: Pfl01_1229.
* (R)-S-Lactoylglutathione <=> (R)-Lactate. (R)-S-Lactoylglutathione + H2O <=> Glutathione + (R)-Lactate (R01736, EC 3.1.2.6). Catalysed by hydroxyacylglutathione hydrolase: Pfl01_2184, Pfl01_4704.

Name of this pathway: Metabolic pathways - Pseudomonas fluorescens Pf0-1
KEGG pathway pfo01100
